One subsystem of AGORA2 Salmonella enterica subsp enterica serovar Agona str 66 F 99, a genome-scale metabolic model of Salmonella enterica subsp enterica serovar Agona str 66 F 99, version 2.01: 4 reactions and 6 genes.

1. 3alpha,7alpha,24-trihydroxy-5beta-cholestanoyl-CoA oxidoreductase (NAD)
   25(S)-trihydroxycoprostanoyl-CoA + NAD+ <-> 3a,7a-Dihydroxy-5b-24-oxocholestanoyl-CoA + H+ + NADH  (cytosol)
   Genes: SA66_RS06875 or SA66_RS22050

2. cholesterol ester acylhydrolase
   H2O + cholesterol ester <-> R total 2 position + cholesterol + H+  (cytosol)
   Genes: WP_000210991.1

3. 11-Deoxycorticosterone ketol-isomerase
   11-deoxycorticosterone <-> 20-Hydroxy-3-oxopregn-4-en-21-al  (cytosol)
   Genes: SA66_RS00290 or WP_000724126.1

4. Steryl-Sulfatase, EC 3.1.6.2
   3beta-hydroxyandrost-5-en-17-one 3-sulfate(1-) + H2O -> 3beta-hydroxyandrost-5-en-17-one + H+ + sulfate  (cytosol)
   Genes: SA66_RS02540
   KEGG R03404; MetaNetX MNXR104605

Subsystem: Steroid metabolism